Valine, leucine, and isoleucine metabolism in Achromobacter xylosoxidans
Subsystem of Achromobacter xylosoxidans JMCD_G1432 (cristalzucsd/Achromobacter_xylosoxidans), a genome-scale metabolic model of Achromobacter xylosoxidans. It holds 16 reactions and 22 genes.
The model file names no subsystems; reactions are grouped by the subsystem or pathway that their identifiers have in BiGG, VMH, KEGG or MetaCyc, so a group may be only a fragment of its pathway.

- NAD+ + 3-Carboxy-2-hydroxy-4-methylpentanoate -> H+ + NADH + 3-Carboxy-4-methyl-2-oxopentanoate in the cytoplasm. 3-isopropylmalate dehydrogenase (EC 1.1.1.85), encoded by fig|222.466.peg.5951 or fig|222.466.peg.6171.
- H+ + 3-Carboxy-4-methyl-2-oxopentanoate -> 4-Methyl-2-oxopentanoate + CO2 in the cytoplasm. 2-Oxo-4-methyl-3-carboxypentanoate decarboxylation (EC 1.1.1.85), encoded by fig|222.466.peg.5951.
- 4-Methyl-2-oxopentanoate + L-Glutamate <-> 2-Oxoglutarate + L-Leucine in the cytoplasm. Leucine transaminase (EC 2.6.1.42, 2.6.1.6, 2.6.1.67), encoded by fig|222.466.peg.7168 or fig|222.466.peg.6820.
- 2-Oxoglutarate + L-Isoleucine <-> L-Glutamate + (S)-3-Methyl-2-oxopentanoate in the cytoplasm. Isoleucine transaminase (EC 2.6.1.42), encoded by fig|222.466.peg.7168 or fig|222.466.peg.6820.
- 2-Oxoglutarate + L-Valine <-> L-Glutamate + 3-Methyl-2-oxobutanoate in the cytoplasm. Valine transaminase (EC 2.6.1.42, 2.6.1.6), encoded by fig|222.466.peg.1181 or fig|222.466.peg.7168 or fig|222.466.peg.7168.
- Acetyl-CoA + 3-Methyl-2-oxobutanoate + H2O -> H+ + 3-Carboxy-3-hydroxy-4-methylpentanoate + CoA in the cytoplasm. 2-isopropylmalate synthase (EC 2.3.3.13), encoded by fig|222.466.peg.824 or fig|222.466.peg.1574.
- 2-Isopropylmaleate + H2O <-> 3-Carboxy-3-hydroxy-4-methylpentanoate in the cytoplasm. 2-isopropylmalate hydratase (EC 4.2.1.33), encoded by (fig|222.466.peg.1285 or fig|222.466.peg.5955) and (fig|222.466.peg.5954 or fig|222.466.peg.1286).
- 3-Methyl-2-oxobutanoate + L-Alanine <-> L-Valine + Pyruvate in the cytoplasm. Valine-pyruvate aminotransferase (EC 2.6.1.66), encoded by fig|222.466.peg.2527.
- H+ + 2-Oxobutanoate + Pyruvate -> (S)-2-Aceto-2-hydroxybutanoate + CO2 in the cytoplasm. 2-aceto-2-hydroxybutanoate synthase (EC 2.2.1.6), encoded by (fig|222.466.peg.7040 or fig|222.466.peg.7039) and fig|222.466.peg.7038.
- H+ + (S)-2-Aceto-2-hydroxybutanoate + NADPH <-> NADP+ + (R)-2,3-Dihydroxy-3-methylpentanoate in the cytoplasm. Ketol-acid reductoisomerase (2-Acetolactate) (EC 1.1.1.86), encoded by fig|222.466.peg.7037.
- (R)-2,3-Dihydroxy-3-methylpentanoate -> H2O + (S)-3-Methyl-2-oxopentanoate in the cytoplasm. Dihydroxy-acid dehydratase (2,3-dihydroxy-3-methylpentanoate) (EC 4.2.1.9), encoded by fig|222.466.peg.5 or fig|222.466.peg.4721 or fig|222.466.peg.1578.
- H+ + 2 Pyruvate -> (S)-2-Acetolactate + CO2 in the cytoplasm. Acetolactate synthase (EC 2.2.1.6), encoded by (fig|222.466.peg.7040 or fig|222.466.peg.7039) and fig|222.466.peg.7038.
- (R)-2,3-Dihydroxy-3-methylbutanoate + NADP+ <-> H+ + (S)-2-Acetolactate + NADPH in the cytoplasm. Ketol-acid reductoisomerase (2,3-dihydroxy-3-methylbutanoate) (EC 1.1.1.86, 1.1.1.383), encoded by fig|222.466.peg.7037.
- (R)-2,3-Dihydroxy-3-methylbutanoate -> 3-Methyl-2-oxobutanoate + H2O in the cytoplasm. Dihydroxy-acid dehydratase (2,3-dihydroxy-3-methylbutanoate) (EC 4.2.1.9), encoded by fig|222.466.peg.5 or fig|222.466.peg.4721 or fig|222.466.peg.1578.
- 3-Carboxy-2-hydroxy-4-methylpentanoate <-> 2-Isopropylmaleate + H2O in the cytoplasm. 3-isopropylmalate dehydratase (EC 4.2.1.33), encoded by (fig|222.466.peg.5955 or fig|222.466.peg.1285) and (fig|222.466.peg.5954 or fig|222.466.peg.1286).
- L-Threonine -> Ammonium + 2-Oxobutanoate in the cytoplasm. L-threonine deaminase (EC 4.3.1.19), encoded by fig|222.466.peg.7030 or fig|222.466.peg.4817 or fig|222.466.peg.1417.